One subsystem of bin6_SPAdes_re-assembly_contigs.fa_assembly.RAST.mdl (vicru93/Community-scale-metabolic-modelling-in-AD), a genome-scale metabolic model of an organism or community that the file does not name: 5 reactions.
The model file names no subsystems; reactions are grouped by the subsystem or pathway that their identifiers have in BiGG, VMH, KEGG or MetaCyc, so a group may be only a fragment of its pathway.

1. 2-octaprenyl-6-methoxyphenol hydroxylase (anaerobic)
   2-Octaprenyl-6-methoxyphenol + 3 H2O + 2 ATP + NAD → 2-Octaprenyl-6-methoxy-1,4-benzoquinol + NADH + 2 ADP + 2 Phosphate + 3 H+  (cytosol)

2. protoporphyrinogen oxidase (anaerobic), EC 1.3.3.4
   ProtoporphyrinogenIX + 3 Fumarate → Protoporphyrin + 3 Succinate  (cytosol)

3. S-adenosylmethione:2-demethylmenaquinone methyltransferase
   S-Adenosyl-L-methionine + 2-Demethylmenaquinone 8 → S-Adenosyl-homocysteine + H+ + Menaquinone 8  (cytosol)

4. 2-Octaprenyl-3-methyl-6-methoxy-1,4-benzoquinol hydroxylase (anaerobic)
   2-Octaprenyl3-methyl-6-methoxy- 1,4-benzoquinol + 3 H2O + 2 ATP + NAD → NADH + 2 ADP + 2 Phosphate + 3 H+ + 2-Octaprenyl-3-methyl-5-hydroxy-6-methoxy-1,4-benzoquinol  (cytosol)

5. 2-Octaprenylphenol hydroxylase (anaerobic)
   2-Octaprenylphenol + 3 H2O + 2 ATP + NAD → 2-Octaprenyl-6-hydroxyphenol + NADH + 2 ADP + 2 Phosphate + 3 H+  (cytosol)

Subsystem: Cofactor and Prosthetic Group Biosynthesis